One subsystem of Path2Models BMID000000140738, a genome-scale metabolic model of Yersinia pestis A1122: 25 reactions and 33 genes.
The model assigns no subsystems; reactions are grouped by the KEGG pathway of their KEGG reaction, so a group may be only a fragment of its pathway. Arrows are two-way because the pipeline did not curate directions.

reaction | equation | compartment | EC | gene rule | PMID
oxalosuccinate carboxy-lyase (2-oxoglutarate-forming) | H(+) + oxalatosuccinate(3-) ⇌ CO(2) + 2-oxoglutarate | intracellular | 1.1.1.41, 1.1.1.42, 4.1.1.- | A1122_17675 | -
R00621 | 2 H(+) + 2-oxoglutarate + Thiamine diphosphate ⇌ CO(2) + 3-Carboxy-1-hydroxypropyl-ThPP | intracellular | 1.2.4.2 | A1122_19420 or A1122_06225 or A1122_08815 or A1122_19425 | -
R03316 | [Dihydrolipoyllysine-residue succinyltransferase] S-succinyldihydrolipoyllysine + Thiamine diphosphate ⇌ 3-Carboxy-1-hydroxypropyl-ThPP + Enzyme N6-(lipoyl)lysine | intracellular | 1.2.4.2 | A1122_19420 or A1122_06225 or A1122_08815 or A1122_19425 | -
R03270 | H(+) + [Dihydrolipoyllysine-residue acetyltransferase] S-acetyldihydrolipoyllysine + Thiamine diphosphate ⇌ 2-Hydroxyethyl-ThPP + Enzyme N6-(lipoyl)lysine | intracellular | 1.2.4.1 | A1122_08805 or A1122_06225 or A1122_08810 or A1122_08815 | -
pyruvate:thiamin diphosphate acetaldehydetransferase (decarboxylating) | H(+) + H(+) + pyruvate + Thiamine diphosphate ⇌ CO(2) + 2-Hydroxyethyl-ThPP | intracellular | 1.2.4.1, 2.2.1.6, 4.1.1.1 | A1122_08805 or A1122_02375 or A1122_02380 or A1122_06310 or A1122_06315 or A1122_14670 or A1122_14675 or A1122_06225 or A1122_08810 or A1122_08815 | -
ATP:oxaloacetate carboxy-lyase (transphosphorylating;phosphoenolpyruvate-forming) | CO(2) + ADP + phosphoenolpyruvate ⇌ ATP + oxaloacetate | intracellular | 4.1.1.49 | A1122_04450 or A1122_06170 | -
acetyl-CoA:oxaloacetate C-acetyltransferase (thioester-hydrolysing) | H2O + acetyl-CoA(4-) + oxaloacetate ⇌ H(+) + CoA + citrate | intracellular | 2.3.3.1, 2.3.3.3, 4.1.3.7 | A1122_19395 | -
citrate hydro-lyase (cis-aconitate-forming) | H2O + cis-aconitate(3-) ⇌ citrate | intracellular | 4.2.1.3, 4.2.1.4 | A1122_08830 or A1122_15040 | -
acetyl-CoA:oxaloacetate C-acetyltransferase [(pro-S)-carboxymethyl-forming, ADP-phosphorylating] | CoA + citrate + ATP ⇌ acetyl-CoA(4-) + oxaloacetate + ADP + phosphate | intracellular | 2.3.3.8, 4.1.3.6 | A1122_19395 | -
acetyl-CoA:enzyme N6-(dihydrolipoyl)lysine S-acetyltransferase | dihydrolipoylprotein + acetyl-CoA(4-) ⇌ CoA + [Dihydrolipoyllysine-residue acetyltransferase] S-acetyldihydrolipoyllysine | intracellular | 2.3.1.12 | A1122_08810 or A1122_06225 or A1122_08805 or A1122_08815 | -
pyruvate:ferredoxin 2-oxidoreductase (CoA-acetylating) | H(+) + CO(2) + reduced ferredoxin + acetyl-CoA(4-) ⇌ CoA + oxidized ferredoxin + pyruvate | intracellular | 1.2.7.-, 1.2.7.1 | A1122_06225 or A1122_08805 or A1122_08810 or A1122_08815 or A1122_19040 or A1122_14475 | -
2-oxoglutarate:ferredoxin oxidoreductase (decarboxylating) | 2 H(+) + CO(2) + 2 reduced ferredoxin + succinyl-CoA(5-) ⇌ CoA + 2 oxidized ferredoxin + 2-oxoglutarate | intracellular | 1.2.7.3 | A1122_06225 or A1122_08815 or A1122_19420 or A1122_19425 | -
Isocitrate:NAD+ oxidoreductase (decarboxylating) | NAD(+) + isocitrate(3-) ⇌ NADH(2-) + CO(2) + 2-oxoglutarate | intracellular | 1.1.1.286, 1.1.1.41 | A1122_17675 | -
GTP:oxaloacetate carboxy-lyase (adding GTP;phosphoenolpyruvate-forming) | H(+) + oxaloacetate + GTP ⇌ CO(2) + GDP(2-) + phosphoenolpyruvate | intracellular | 4.1.1.32 | A1122_04450 or A1122_06170 | -
ITP:oxaloacetate carboxy-lyase (adding ITP; phosphoenolpyruvate-forming) | H(+) + CO(2) + phosphoenolpyruvate + IDP ⇌ ITP(3-) + oxaloacetate | intracellular | 4.1.1.32, 4.1.1.49 | A1122_04450 or A1122_06170 | -
Succinate:CoA ligase (IDP-forming) | H(+) + phosphate + IDP + succinyl-CoA(5-) ⇌ CoA + succinate(2-) + ITP(3-) | intracellular | 6.2.1.4 | A1122_19430 or A1122_19435 | -
Succinate:CoA ligase (ADP-forming) | ADP + phosphate + succinyl-CoA(5-) ⇌ CoA + succinate(2-) + ATP | intracellular | 6.2.1.4, 6.2.1.5 | A1122_19430 or A1122_19435 | -
Succinate:CoA ligase (GDP-forming) | H(+) + CoA + succinate(2-) + GTP ⇌ GDP(2-) + phosphate + succinyl-CoA(5-) | intracellular | 6.2.1.4 | A1122_19430 or A1122_19435 | -
succinyl-CoA:enzyme N6-(dihydrolipoyl)lysine S-succinyltransferase | dihydrolipoylprotein + succinyl-CoA(5-) ⇌ CoA + [Dihydrolipoyllysine-residue succinyltransferase] S-succinyldihydrolipoyllysine | intracellular | 2.3.1.61 | A1122_19425 or A1122_06225 or A1122_08815 or A1122_19420 | -
Succinate:ubiquinone oxidoreductase | succinate(2-) + Ubiquinone ⇌ Ubiquinol + fumarate(2-) | intracellular | 1.3.5.1 | A1122_03330 or A1122_03335 or A1122_03340 or A1122_03345 or A1122_19400 or A1122_19405 or A1122_19410 or A1122_19415 | -
(S)-malate hydro-lyase (fumarate-forming) | H2O + fumarate(2-) ⇌ (S)-malate | intracellular | 4.2.1.2 | A1122_09260 or A1122_14825 | -
(S)-malate:NAD+ oxidoreductase | H(+) + NADH(2-) + oxaloacetate ⇌ NAD(+) + (S)-malate | intracellular | 1.1.1.299, 1.1.1.37, 1.1.1.38 | A1122_08320 | -
enzyme N6-(dihydrolipoyl)lysine:NAD+ oxidoreductase | H(+) + NADH(2-) + Enzyme N6-(lipoyl)lysine ⇌ dihydrolipoylprotein + NAD(+) | intracellular | 1.8.1.4 | A1122_06225 or A1122_08815 or A1122_19420 or A1122_19425 or A1122_08805 or A1122_08810 | -
Isocitrate:NADP+ oxidoreductase | H(+) + oxalatosuccinate(3-) + NADPH ⇌ NADP(+) + isocitrate(3-) | intracellular | 1.1.1.42 | A1122_17675 | -
isocitrate hydro-lyase (cis-aconitate-forming) | H2O + cis-aconitate(3-) ⇌ isocitrate(3-) | intracellular | 4.2.1.3 | A1122_08830 or A1122_15040 | -

Subsystem: Citrate cycle (TCA cycle)